One subsystem of G3M19 (sirno/niche_expansion_data), a genome-scale metabolic model of an organism or community that the file does not name: 6 reactions and 6 genes.
The model file names no subsystems; reactions are grouped by the subsystem or pathway that their identifiers have in BiGG, VMH, KEGG or MetaCyc, so a group may be only a fragment of its pathway.

1. Glycerate kinase, EC 2.7.1.31
   ATP + (R)-Glycerate => D-Glycerate 2-phosphate + ADP + H+  (cytosol)
   Genes: SEED_fig_6666666_304746_peg_845

2. Phosphoglycerate dehydrogenase, EC 1.1.1.95
   3-Phospho-D-glycerate + NAD+ => 3-Phosphohydroxypyruvate + H+ + NADH  (cytosol)
   Genes: SEED_fig_6666666_304746_peg_276

3. Phosphoserine transaminase, EC 2.6.1.52
   3-Phosphohydroxypyruvate + L-Glutamate => 2-Oxoglutarate + O-Phospho-L-serine  (cytosol)
   Genes: SEED_fig_6666666_304746_peg_275 or SEED_fig_6666666_304746_peg_77

4. Phosphoserine phosphatase (L-serine), EC 3.1.3.3
   H2O + O-Phospho-L-serine => Phosphate + L-Serine  (cytosol)
   Genes: SEED_fig_6666666_304746_peg_270

5. Glycine hydroxymethyltransferase, reversible, EC 2.1.2.1
   L-Serine + 5,6,7,8-Tetrahydrofolate <=> Glycine + H2O + 5,10-Methylenetetrahydrofolate  (cytosol)
   Genes: SEED_fig_6666666_304746_peg_3381

6. Glycine C-acetyltransferase, EC 2.3.1.37
   Acetyl-CoA + Glycine <=> L-2-Amino-3-oxobutanoate + CoA  (cytosol)

Subsystem: Glycine and Serine Metabolism